# Cardiolipin Biosynthesis CL(18:0/18:1(11Z)/18:3(9Z,12Z,15Z)/20:1(11Z)) (SMP0081378, PW082394)

Organism: Arabidopsis thaliana
Category: Metabolite Pathway / Metabolic

## Summary
Cardiolipin (CL) is an important component of the inner mitochondrial membrane, and it is essential for the optimal function of numerous enzymes that are involved in mitochondrial energy metabolism (Wikipedia). Cardiolipin biosynthesis occurs mainly in the mitochondria. All membrane-localized enzymes are coloured dark green in the image. First, dihydroxyacetone phosphate (or glycerone phosphate) from glycolysis is used by the chloroplastic enzyme glycerol-3-phosphate dehydrogenase [NAD(+)] to synthesize sn-glycerol 3-phosphate. Second, the mitochondrial enzyme glycerol-3-phosphate acyltransferase esterifies an acyl-group to the sn-1 position of sn-glycerol 3-phosphate to form 1-acyl-sn-glycerol 3-phosphate (lysophosphatidic acid or LPA). Third, the enzyme 1-acyl-sn-glycerol-3-phosphate acyltransferase converts LPA into phosphatidic acid (PA or 1,2-diacyl-sn-glycerol 3-phosphate) by esterifying an acyl-group to the sn-2 position of the glycerol backbone. PA is then transferred to the inner mitochondrial membrane to continue cardiolipin synthesis. Fourth, magnesium-dependent phosphatidate cytidylyltransferase catalyzes the conversion of PA into CDP-diacylglycerol. Fifth, CDP-diacylglycerol--glycerol-3-phosphate 3-phosphatidyltransferase synthesizes phosphatidylglycerophosphate (PGP). Sixth, phosphatidylglycerophosphatase and protein-tyrosine phosphatase dephosphorylates PGP to form phosphatidylglycerol (PG). Last, cardiolipin synthase catalyzes the synthesis of cardiolipin by transferring a phosphatidyl group from a second CDP-diacylglycerol to PG. It requires a divalent metal cation cofactor.

## Proteins
Cardiolipin synthase (CMP-forming), mitochondrial (CLS, Q93YW7); Phosphatidate cytidylyltransferase 1 (CDS1, O04928); 1-acyl-sn-glycerol-3-phosphate acyltransferase 3 (LPAT3, Q9SYC8); Putative dual specificity protein phosphatase DSP8 (AT2G35680, Q9ZQP1); glycerol-3-phosphate acyltransferase 1 (GPAT1, Q9SHJ5); CDP-diacylglycerol--glycerol-3-phosphate 3-phosphatidyltransferase 1, chloroplastic (PGP1, O80952); Glycerol-3-phosphate dehydrogenase [NAD(+)] 1, chloroplastic (DHAPRD, Q9SCX9)

## Metabolites
CDP-DG(18:0/18:1(11Z)); CDP-DG(18:3(9Z,12Z,15Z)/20:1(11Z)); CL(18:0/18:1(11Z)/18:3(9Z,12Z,15Z)/20:1(11Z)); Coenzyme A; Cytidine monophosphate; Cytidine triphosphate; Dihydroxyacetone phosphate; Glycerol 3-phosphate; Hydrogen Ion; LPA(18:0/0:0); NAD; NADH; PA(18:0/18:1(11Z)); PG(18:0/18:1(11Z)); PGP(18:0/18:1(11Z)); Phosphate; Pyrophosphate; Stearoyl-CoA; Water; cis-Vaccenoyl-CoA

## Reactions
1. NADH + Dihydroxyacetone phosphate + Hydrogen Ion => NAD + Glycerol 3-phosphate; catalysed by Glycerol-3-phosphate dehydrogenase [NAD(+)], chloroplastic (DHAPRD)
2. Stearoyl-CoA + Glycerol 3-phosphate => Coenzyme A + LPA(18:0/0:0); catalysed by glycerol-3-phosphate acyltransferase 1 (GPAT1)
3. LPA(18:0/0:0) + cis-Vaccenoyl-CoA => Coenzyme A + PA(18:0/18:1(11Z)); catalysed by 1-acyl-sn-glycerol-3-phosphate acyltransferase 3 (LPAT3)
4. Transport: PA(18:0/18:1(11Z)) [Mitochondrial Outer Membrane] => PA(18:0/18:1(11Z)) [Mitochondrial Inner Membrane]
5. Cytidine triphosphate + PA(18:0/18:1(11Z)) => CDP-DG(18:0/18:1(11Z)) + Pyrophosphate; catalysed by Phosphatidate cytidylyltransferase 1 (CDS1); EC 2.7.7.41
6. CDP-DG(18:0/18:1(11Z)) + Glycerol 3-phosphate => Cytidine monophosphate + PGP(18:0/18:1(11Z)); catalysed by CDP-diacylglycerol--glycerol-3-phosphate 3-phosphatidyltransferase 1, chloroplastic (PGP1); EC 2.7.8.5
7. Water + PGP(18:0/18:1(11Z)) => PG(18:0/18:1(11Z)) + Phosphate; catalysed by Putative dual specificity protein phosphatase DSP8 (AT2G35680)
8. PG(18:0/18:1(11Z)) + CDP-DG(18:3(9Z,12Z,15Z)/20:1(11Z)) => Cytidine monophosphate + CL(18:0/18:1(11Z)/18:3(9Z,12Z,15Z)/20:1(11Z)); catalysed by Cardiolipin synthase (CMP-forming), mitochondrial (CLS)

## Linked pathways
Glycolysis via Dihydroxyacetone phosphate

## References
PMID 22409430, PMID 22303259, PMID 9628582, PMID 27862469, PMID 14593172, PMID 12897259, PMID 11130712, PMID 14993207, PMID 9085581, PMID 12068104, PMID 10617197